One subsystem of output (mishakula-group/BioEMMA_article), a genome-scale metabolic model of an organism or community that the file does not name: 42 reactions and 13 genes.

reaction | equation | compartment | EC | gene rule | PMID
2,5-dioxopentanoate:NADP+ 5-oxidoreductase | H2O + NADP + 2,5-Dioxopentanoate <-> 2 H+ + 2-Oxoglutarate + NADPH | cytosol | 1.2.1.3, 1.1.1.70 | GJPNBCKF_00242 or GJPNBCKF_00715 or GJPNBCKF_01519 or GJPNBCKF_02933 or GJPNBCKF_03039 or GJPNBCKF_03333 or GJPNBCKF_03409 or GJPNBCKF_03979 or GJPNBCKF_04011 or GJPNBCKF_04182 | -
Acetaldehyde:NAD+ oxidoreductase | H2O + NAD + Acetaldehyde -> 2 H+ + NADH + Acetate | cytosol | 1.2.1.5 | GJPNBCKF_00715 or GJPNBCKF_01519 or GJPNBCKF_02933 or GJPNBCKF_03039 or GJPNBCKF_03333 or GJPNBCKF_03409 or GJPNBCKF_03979 or GJPNBCKF_04011 or GJPNBCKF_04182 | -
3-aminopropanal:NAD+ oxidoreductase | 2 H+ + NADH + beta-Alanine <-> H2O + NAD + 3-Aminopropanal | cytosol | 1.2.1.5 | GJPNBCKF_00715 or GJPNBCKF_01519 or GJPNBCKF_02933 or GJPNBCKF_03039 or GJPNBCKF_03333 or GJPNBCKF_03409 or GJPNBCKF_03979 or GJPNBCKF_04011 or GJPNBCKF_04182 | -
D-Glyceraldehyde:NAD+ oxidoreductase | H2O + NAD + D-Glyceraldehyde -> 2 H+ + NADH + Glycerate | cytosol | 1.2.1.3, 1.1.1.70 | GJPNBCKF_00715 or GJPNBCKF_01519 or GJPNBCKF_02933 or GJPNBCKF_03039 or GJPNBCKF_03333 or GJPNBCKF_03409 or GJPNBCKF_03979 or GJPNBCKF_04011 or GJPNBCKF_04182 | -
4-Aminobutyraldehyde:NAD+ oxidoreductase | H2O + NADP + 4-Aminobutanal -> 2 H+ + NADPH + GABA | cytosol | 1.2.1.3, 1.1.1.70 | GJPNBCKF_00715 or GJPNBCKF_01519 or GJPNBCKF_02933 or GJPNBCKF_03039 or GJPNBCKF_03333 or GJPNBCKF_03409 or GJPNBCKF_03979 or GJPNBCKF_04011 or GJPNBCKF_04182 | -
Tryptamine:oxygen oxidoreductase(deaminating)(flavin-containing) | H2O + O2 + Tryptamine -> H2O2 + NH3 + Indoleacetaldehyde | cytosol | 1.4.3.21, 1.4.3.4, 1.4.3.9 | GJPNBCKF_03318 or GJPNBCKF_03978 | -
Indole-3-acetaldehyde:NAD+ oxidoreductase | H2O + NAD + Indoleacetaldehyde <-> 2 H+ + NADH + Indoleacetate | cytosol | 1.2.1.3, 1.1.1.70 | GJPNBCKF_00715 or GJPNBCKF_01519 or GJPNBCKF_02933 or GJPNBCKF_03039 or GJPNBCKF_03333 or GJPNBCKF_03409 or GJPNBCKF_03979 or GJPNBCKF_04011 or GJPNBCKF_04182 | -
indole-3-ethanol:NADP+ oxidoreductase | NADP + Tryptophol <-> H+ + NADPH + Indoleacetaldehyde | cytosol | 1.1.1.2 | GJPNBCKF_03345 | -
Tyramine:oxygen oxidoreductase(deaminating)(flavin-containing) | H2O + O2 + Tyramine -> H2O2 + NH3 + 4-Hydroxyphenylacetaldehyde | cytosol | 1.4.3.21, 1.4.3.4, 1.4.3.9 | GJPNBCKF_03318 or GJPNBCKF_03978 | -
Aminoacetone:oxygen oxidoreductase(deaminating)(flavin-containing) | H2O + O2 + Aminoacetone -> H2O2 + NH3 + 2-Oxopropanal | cytosol | 1.4.3.21, 1.4.3.4, 1.4.3.9 | GJPNBCKF_03318 or GJPNBCKF_03978 | -
4-[(1R)-2-Amino-1-hydroxyethyl]-1,2-benzenediol:oxygen oxidoreductase(deaminating)(flavin-containing) | H2O + O2 + Arterenol -> H2O2 + NH3 + 3,4-Dihydroxymandelaldehyde | cytosol | 1.4.3.21, 1.4.3.4, 1.4.3.9 | GJPNBCKF_03318 or GJPNBCKF_03978 | -
3,4-Dihydroxymandelaldehyde:NAD+ oxidoreductase | H2O + NAD + 3,4-Dihydroxymandelaldehyde <-> 2 H+ + NADH + Dihydroxymandelic acid | cytosol | 1.2.1.5 | GJPNBCKF_00715 or GJPNBCKF_01519 or GJPNBCKF_02933 or GJPNBCKF_03039 or GJPNBCKF_03333 or GJPNBCKF_03409 or GJPNBCKF_03979 or GJPNBCKF_04011 or GJPNBCKF_04182 | -
4-aminobutanal:NAD+ 1-oxidoreductase | H2O + NAD + 4-Aminobutanal -> 2 H+ + NADH + GABA | cytosol | 1.2.1.19, 1.5.1.35 | GJPNBCKF_00715 or GJPNBCKF_01519 or GJPNBCKF_02933 or GJPNBCKF_03039 or GJPNBCKF_03333 or GJPNBCKF_03409 or GJPNBCKF_03979 or GJPNBCKF_04011 or GJPNBCKF_04182 | -
Phenethylamine:oxygen oxidoreductase (deaminating) | H2O + O2 + Phenethylamine -> H2O2 + NH3 + alpha-Tolualdehyde | cytosol | 1.4.3.21, 1.4.3.4, 1.4.3.9 | GJPNBCKF_03318 or GJPNBCKF_03978 | -
5-Hydroxytryptamine:oxygen oxidoreductase(deaminating)(flavin-containing) | H2O + O2 + Serotonin -> H2O2 + NH3 + 5-Hydroxyindoleacetaldehyde | cytosol | 1.4.3.21, 1.4.3.4, 1.4.3.9 | GJPNBCKF_03318 or GJPNBCKF_03978 | -
5-Hydroxyindoleacetaldehyde:NAD+ oxidoreductase | H2O + NAD + 5-Hydroxyindoleacetaldehyde <-> 2 H+ + NADH + 5-Hydroxyindoleacetate | cytosol | 1.2.1.3, 1.1.1.70 | GJPNBCKF_00715 or GJPNBCKF_01519 or GJPNBCKF_02933 or GJPNBCKF_03039 or GJPNBCKF_03333 or GJPNBCKF_03409 or GJPNBCKF_03979 or GJPNBCKF_04011 or GJPNBCKF_04182 | -
4-[(1R)-1-Hydroxy-2-(methylamino)ethyl]-1,2-benzenediol:oxygen oxidoreductase(deaminating)(flavin-containing) | H2O + O2 + L-Adrenaline -> H2O2 + 3,4-Dihydroxymandelaldehyde + Methanamine | cytosol | 1.4.3.21, 1.4.3.4, 1.4.3.9 | GJPNBCKF_03318 or GJPNBCKF_03978 | -
2-Propyn-1-al:NAD+ oxidoreductase | H2O + NAD + 2-Propyn-1-al <-> 2 H+ + NADH + Propynoate | cytosol | 1.2.1.3, 1.1.1.70 | GJPNBCKF_00715 or GJPNBCKF_01519 or GJPNBCKF_02933 or GJPNBCKF_03039 or GJPNBCKF_03333 or GJPNBCKF_03409 or GJPNBCKF_03979 or GJPNBCKF_04011 or GJPNBCKF_04182 | -
D-Glucuronolactone:NAD+ oxidoreductase | 2 H2O + NAD + Glucurone -> 3 H+ + NADH + D-Glucarate | cytosol | 1.2.1.3, 1.1.1.70 | GJPNBCKF_00715 or GJPNBCKF_01519 or GJPNBCKF_02933 or GJPNBCKF_03039 or GJPNBCKF_03333 or GJPNBCKF_03409 or GJPNBCKF_03979 or GJPNBCKF_04011 or GJPNBCKF_04182 | -
4-Trimethylammoniobutanal:NAD+ 1-oxidoreductase | H2O + NAD + 4-Trimethylammoniobutanal <-> 2 H+ + NADH + gamma-butyrobetaine | cytosol | 1.2.1.3, 1.1.1.70 | GJPNBCKF_00715 or GJPNBCKF_01519 or GJPNBCKF_02933 or GJPNBCKF_03039 or GJPNBCKF_03333 or GJPNBCKF_03409 or GJPNBCKF_03979 or GJPNBCKF_04011 or GJPNBCKF_04182 | -
(S)-Methylmalonate semialdehyde:NAD+ oxidoreductase | H2O + NAD + 3-Oxo-2-methylpropanoate <-> 2 H+ + NADH + Methylmalonate | cytosol | 1.2.1.3, 1.1.1.70 | GJPNBCKF_00715 or GJPNBCKF_01519 or GJPNBCKF_02933 or GJPNBCKF_03039 or GJPNBCKF_03333 or GJPNBCKF_03409 or GJPNBCKF_03979 or GJPNBCKF_04011 or GJPNBCKF_04182 | -
N-Acetylputrescine:oxygen oxidoreductase(deaminating)(flavin-containing) | H2O + O2 + N-Acetylputrescine -> H2O2 + NH3 + N4-Acetylaminobutanal | cytosol | 1.4.3.21, 1.4.3.4, 1.4.3.9 | GJPNBCKF_03318 or GJPNBCKF_03978 | -
N4-Acetylaminobutanal:NAD+ oxidoreductase | H2O + NAD + N4-Acetylaminobutanal <-> 2 H+ + NADH + 4-Acetamidobutanoate | cytosol | 1.2.1.3, 1.1.1.70 | GJPNBCKF_00715 or GJPNBCKF_01519 or GJPNBCKF_02933 or GJPNBCKF_03039 or GJPNBCKF_03333 or GJPNBCKF_03409 or GJPNBCKF_03979 or GJPNBCKF_04011 or GJPNBCKF_04182 | -
Imidazole acetaldehyde:NAD+ oxidoreductase | H2O + NAD + Imidazole acetaldehyde <-> 2 H+ + NADH + 4-Imidazoleacetate | cytosol | 1.2.1.3, 1.1.1.70 | GJPNBCKF_00715 or GJPNBCKF_01519 or GJPNBCKF_02933 or GJPNBCKF_03039 or GJPNBCKF_03333 or GJPNBCKF_03409 or GJPNBCKF_03979 or GJPNBCKF_04011 or GJPNBCKF_04182 | -
4-(2-Aminoethyl)-1,2-benzenediol:oxygen oxidoreductase(deaminating)(flavin-containing) | H2O + O2 + Dopamine -> H2O2 + NH3 + Protocatechuatealdehyde | cytosol | 1.4.3.21, 1.4.3.4, 1.4.3.9 | GJPNBCKF_03318 or GJPNBCKF_03978 | -
3,4-Dihydroxyphenylacetaldehyde:NAD+ oxidoreductase | H2O + NAD + Protocatechuatealdehyde <-> 2 H+ + NADH + Homoprotocatechuate | cytosol | 1.2.1.5 | GJPNBCKF_00715 or GJPNBCKF_01519 or GJPNBCKF_02933 or GJPNBCKF_03039 or GJPNBCKF_03333 or GJPNBCKF_03409 or GJPNBCKF_03979 or GJPNBCKF_04011 or GJPNBCKF_04182 | -
3alpha,7alpha-Dihydroxy-5beta-cholestan-26-al:NAD+ oxidoreductase | H2O + NAD + 3alpha,7alpha-Dihydroxy-5beta-cholestan-26-al <-> 2 H+ + NADH + 3alpha,7alpha-Dihydroxy-5beta-cholestanate | cytosol | 1.2.1.3, 1.1.1.70 | GJPNBCKF_00715 or GJPNBCKF_01519 or GJPNBCKF_02933 or GJPNBCKF_03039 or GJPNBCKF_03333 or GJPNBCKF_03409 or GJPNBCKF_03979 or GJPNBCKF_04011 or GJPNBCKF_04182 | -
N-Methylhistamine:oxygen oxidoreductase (deaminating) (copper-containing) | H2O + O2 + 3-Methylhistamine -> H2O2 + NH3 + Methylimidazoleacetaldehyde | cytosol | 1.4.3.21, 1.4.3.4, 1.4.3.9 | GJPNBCKF_03318 or GJPNBCKF_03978 | -
3-Methoxytyramine:oxygen oxidoreductase (deaminating) (copper-containing) | H2O + O2 + 3-Methoxytyramine -> H2O2 + NH3 + 3-Methoxy-4-hydroxyphenylacetaldehyde | cytosol | 1.4.3.21, 1.4.3.4, 1.4.3.9 | GJPNBCKF_03318 or GJPNBCKF_03978 | -
L-Normetanephrine:oxygen oxidoreductase (deaminating) (copper-containing) | H2O + O2 + L-Normetanephrine -> H2O2 + NH3 + 3-Methoxy-4-hydroxyphenylglycolaldehyde | cytosol | 1.4.3.21, 1.4.3.4, 1.4.3.9 | GJPNBCKF_03318 or GJPNBCKF_03978 | -
3-Methoxy-4-hydroxyphenylglycolaldehyde:NAD+ oxidoreductase | H2O + NAD + 3-Methoxy-4-hydroxyphenylglycolaldehyde <-> 2 H+ + NADH + Vanillylmandelic acid | cytosol | 1.2.1.5 | GJPNBCKF_00715 or GJPNBCKF_01519 or GJPNBCKF_02933 or GJPNBCKF_03039 or GJPNBCKF_03333 or GJPNBCKF_03409 or GJPNBCKF_03979 or GJPNBCKF_04011 or GJPNBCKF_04182 | -
L-Metanephrine:oxygen oxidoreductase (deaminating) (flavin-containing) | H2O + O2 + L-Metanephrine -> H2O2 + Methanamine + 3-Methoxy-4-hydroxyphenylglycolaldehyde | cytosol | 1.4.3.21, 1.4.3.4, 1.4.3.9 | GJPNBCKF_03318 or GJPNBCKF_03978 | -
3-Hydroxykynurenamine:oxygen oxidoreductase(deaminating)(flavin-containing) | O2 + 3-Hydroxykynurenamine -> H2O2 + NH3 + Quinoline-4,8-diol | cytosol | 1.4.3.21, 1.4.3.4, 1.4.3.9 | GJPNBCKF_03318 or GJPNBCKF_03978 | -
5-Hydroxykynurenamine:oxygen oxidoreductase(deaminating)(flavin-containing) | O2 + 5-Hydroxykynurenamine -> H2O2 + NH3 + Quinoline-4,6-diol | cytosol | 1.4.3.21, 1.4.3.4, 1.4.3.9 | GJPNBCKF_03318 or GJPNBCKF_03978 | -
Chloroacetaldehyde:NAD+ oxidoreductase | H2O + NAD + 2-Chloroethanal <-> 2 H+ + NADH + Chloroacetic acid | cytosol | 1.2.1.3, 1.1.1.70 | GJPNBCKF_00715 or GJPNBCKF_01519 or GJPNBCKF_02933 or GJPNBCKF_03039 or GJPNBCKF_03333 or GJPNBCKF_03409 or GJPNBCKF_03979 or GJPNBCKF_04011 or GJPNBCKF_04182 | -
Aldehyde:NAD+ oxidoreductase | H2O + NAD + Perillaldehyde <-> 2 H+ + NADH + Perillic acid | cytosol | 1.2.1.3, 1.1.1.70 | GJPNBCKF_00715 or GJPNBCKF_01519 or GJPNBCKF_02933 or GJPNBCKF_03039 or GJPNBCKF_03333 or GJPNBCKF_03409 or GJPNBCKF_03979 or GJPNBCKF_04011 or GJPNBCKF_04182 | -
1-octanal dehydrogenase (NAD+) | H2O + NAD + octanal <-> 2 H+ + NADH + octanoate | cytosol | 1.2.1.3, 1.1.1.70 | GJPNBCKF_00715 or GJPNBCKF_01519 or GJPNBCKF_02933 or GJPNBCKF_03039 or GJPNBCKF_03333 or GJPNBCKF_03409 or GJPNBCKF_03979 or GJPNBCKF_04011 or GJPNBCKF_04182 | -
fatty aldehyde dehydrogenase | H2O + NAD + 1-Octanal <-> 2 H+ + NADH + octanoate | cytosol | 1.2.1.3, 1.1.1.70 | GJPNBCKF_00715 or GJPNBCKF_01519 or GJPNBCKF_02933 or GJPNBCKF_03039 or GJPNBCKF_03333 or GJPNBCKF_03409 or GJPNBCKF_03979 or GJPNBCKF_04011 or GJPNBCKF_04182 | -
didemethylcitalopram:oxygen oxidoreductase(deaminating)(flavin-containing) | H2O + O2 + Didemethylcitalopram -> H2O2 + NH3 + Citalopram aldehyde | cytosol | 1.4.3.21, 1.4.3.4, 1.4.3.9 | GJPNBCKF_03318 or GJPNBCKF_03978 | -
Citalopram:oxygen oxidoreductase(deaminating)(flavin-containing) | H2O + O2 + Citalopram -> H2O2 + Citalopram aldehyde + (CH3)2NH | cytosol | 1.4.3.21, 1.4.3.4, 1.4.3.9 | GJPNBCKF_03318 or GJPNBCKF_03978 | -
Demethylcitalopram:oxygen oxidoreductase(deaminating)(flavin-containing) | H2O + O2 + Demethylcitalopram -> H2O2 + Methanamine + Citalopram aldehyde | cytosol | 1.4.3.21, 1.4.3.4, 1.4.3.9 | GJPNBCKF_03318 or GJPNBCKF_03978 | -
3-Butyn-1-al:NAD+ oxidoreductase | H2O + NAD + 3-Butyn-1-al <-> 2 H+ + NADH + 3-Butynoate | cytosol | 1.2.1.3, 1.1.1.70 | GJPNBCKF_00715 or GJPNBCKF_01519 or GJPNBCKF_02933 or GJPNBCKF_03039 or GJPNBCKF_03333 or GJPNBCKF_03409 or GJPNBCKF_03979 or GJPNBCKF_04011 or GJPNBCKF_04182 | -

Genes: GJPNBCKF_00242, GJPNBCKF_00715, GJPNBCKF_01519, GJPNBCKF_02933, GJPNBCKF_03039, GJPNBCKF_03333, GJPNBCKF_03409, GJPNBCKF_03979, GJPNBCKF_04011, GJPNBCKF_04182, GJPNBCKF_03318, GJPNBCKF_03978, GJPNBCKF_03345

Subsystem: L-tryptophan degradation X (mammalian, via tryptamine)